Alanine, aspartate and glutamate metabolism in Chlamydia trachomatis IU888
Subsystem of 1260223.3 (emmamglass/PATHGENN), a genome-scale metabolic model of Chlamydia trachomatis IU888. It holds 5 reactions and 3 genes.
The model file names no subsystems; reactions are grouped by the subsystem or pathway that their identifiers have in BiGG, VMH, KEGG or MetaCyc, so a group may be only a fragment of its pathway.
Identifiers like ctg:E11023_04340 are KEGG genes, often of other species, which seem to stand in for this genome's matching genes.

- L-Glutamine + D-fructose-6-phosphate <=> D-Glucosamine phosphate + L-Glutamate in the cytosol. Glucosamine--Fructose-6-Phosphate Aminotransferase (Isomerizing) (EC 2.6.1.16), encoded by ctg:E11023_04340.
- L-Aspartate + 2-Oxoglutarate <=> Oxaloacetate + L-Glutamate in the cytosol. 2-oxoglutarate-glutamate aminotransferase (EC 2.6.1.1), encoded by ctg:E11023_03360.
- 2 H2O + NADP + 1-Pyrroline-5-carboxylate <=> NADPH + L-Glutamate + H+ in the cytosol. (S)-1-Pyrroline-5-Carboxylate:Nadp+ Oxidoreductase (EC 1.5.1.12), no gene assigned.
- 2-Oxosuccinamate + H2O <=> NH3 + Oxaloacetate in the cytosol. 2-Oxosuccinamate amidohydrolase (EC 3.5.1.-, 3.5.1.3), encoded by hgn:E6W36_08880.
- 2-Oxoglutaramate + H2O <=> NH3 + 2-Oxoglutarate in the cytosol. 2-Oxoglutaramate amidohydrolase (EC 3.5.1.-, 3.5.1.111, 3.5.1.3), encoded by hgn:E6W36_08880.